# Cardiolipin Biosynthesis CL(16:0/22:5(4Z,7Z,10Z,13Z,16Z)/22:6(4Z,7Z,10Z,13Z,16Z,19Z)/22:6(4Z,7Z,10Z,13Z,16Z,19Z)) (SMP0068847, PW069860)

Organism: Mus musculus
Category: Metabolic

## Steps
1. NADH + Dihydroxyacetone phosphate + Hydrogen Ion => NAD + Glycerol 3-phosphate; catalyst: Glycerol-3-phosphate dehydrogenase [NAD(+)], cytoplasmic (Gpd1)
2. Palmityl-CoA + Glycerol 3-phosphate => Coenzyme A + LPA(16:0/0:0); catalyst: Glycerol-3-phosphate acyltransferase 1, mitochondrial (Gpam)
3. Osbondoyl-CoA + LPA(16:0/0:0) => Coenzyme A + PA(16:0/22:5(4Z,7Z,10Z,13Z,16Z)); catalyst: 1-acyl-sn-glycerol-3-phosphate acyltransferase epsilon (Agpat5)
4. Transport: PA(16:0/22:5(4Z,7Z,10Z,13Z,16Z)) [Mitochondrial Outer Membrane] => PA(16:0/22:5(4Z,7Z,10Z,13Z,16Z)) [Mitochondrial Inner Membrane]
5. PA(16:0/22:5(4Z,7Z,10Z,13Z,16Z)) + Cytidine triphosphate => CDP-DG(16:0/22:5(4Z,7Z,10Z,13Z,16Z)) + Pyrophosphate; catalyst: Phosphatidate cytidylyltransferase 2 (Cds2); EC 2.7.7.41
6. CDP-DG(16:0/22:5(4Z,7Z,10Z,13Z,16Z)) + Glycerol 3-phosphate => Cytidine monophosphate + PGP(16:0/22:5(4Z,7Z,10Z,13Z,16Z)); catalyst: CDP-diacylglycerol--glycerol-3-phosphate 3-phosphatidyltransferase, mitochondrial (Pgs1); EC 2.7.8.5
7. Water + PGP(16:0/22:5(4Z,7Z,10Z,13Z,16Z)) => PG(16:0/22:5(4Z,7Z,10Z,13Z,16Z)) + Phosphate; catalyst: Phosphatidylglycerophosphatase and protein-tyrosine phosphatase 1 (Ptpmt1)
8. PG(16:0/22:5(4Z,7Z,10Z,13Z,16Z)) + CDP-DG(22:6(4Z,7Z,10Z,13Z,16Z,19Z)/22:6(4Z,7Z,10Z,13Z,16Z,19Z)) => Cytidine monophosphate + CL(16:0/22:5(4Z,7Z,10Z,13Z,16Z)/22:6(4Z,7Z,10Z,13Z,16Z,19Z)/22:6(4Z,7Z,10Z,13Z,16Z,19Z)); catalyst: Cardiolipin synthase (CMP-forming) (Crls1)

## Linked pathways
Glycolysis via Dihydroxyacetone phosphate

## Proteins
Glycerol-3-phosphate acyltransferase 1, mitochondrial (Gpam, Q61586); Phosphatidylglycerophosphatase and protein-tyrosine phosphatase 1 (Ptpmt1, Q66GT5); CDP-diacylglycerol--glycerol-3-phosphate 3-phosphatidyltransferase, mitochondrial (Pgs1, Q8BHF7); Phosphatidate cytidylyltransferase 2 (Cds2, Q99L43); 1-acyl-sn-glycerol-3-phosphate acyltransferase epsilon (Agpat5, Q9D1E8); Cardiolipin synthase (CMP-forming) (Crls1, Q80ZM8); Glycerol-3-phosphate dehydrogenase [NAD(+)], cytoplasmic (Gpd1, P13707)

## Metabolites
CDP-DG(16:0/22:5(4Z,7Z,10Z,13Z,16Z)); CDP-DG(22:6(4Z,7Z,10Z,13Z,16Z,19Z)/22:6(4Z,7Z,10Z,13Z,16Z,19Z)); CL(16:0/22:5(4Z,7Z,10Z,13Z,16Z)/22:6(4Z,7Z,10Z,13Z,16Z,19Z)/22:6(4Z,7Z,10Z,13Z,16Z,19Z)); Coenzyme A; Cytidine monophosphate; Cytidine triphosphate; Dihydroxyacetone phosphate; Glycerol 3-phosphate; Hydrogen Ion; LPA(16:0/0:0); NAD; NADH; Osbondoyl-CoA; PA(16:0/22:5(4Z,7Z,10Z,13Z,16Z)); PG(16:0/22:5(4Z,7Z,10Z,13Z,16Z)); PGP(16:0/22:5(4Z,7Z,10Z,13Z,16Z)); Palmityl-CoA; Phosphate; Pyrophosphate; Water

## Description
Cardiolipin (CL) is an important component of the inner mitochondrial membrane where it constitutes about 20% of the total lipid composition. It is essential for the optimal function of numerous enzymes that are involved in mitochondrial energy metabolism (Wikipedia). Cardiolipin biosynthesis occurs mainly in the mitochondria, but there also exists an alternative synthesis route for CDP-diacylglycerol that takes place in the endoplasmic reticulum. This second route may supplement this pathway. All membrane-localized enzymes are coloured dark green in the image. First, dihydroxyacetone phosphate (or glycerone phosphate) from glycolysis is used by the cytosolic enzyme glycerol-3-phosphate dehydrogenase [NAD(+)] to synthesize sn-glycerol 3-phosphate. Second, the mitochondrial outer membrane enzyme glycerol-3-phosphate acyltransferase esterifies an acyl-group to the sn-1 position of sn-glycerol 3-phosphate to form 1-acyl-sn-glycerol 3-phosphate (lysophosphatidic acid or LPA). Third, the enzyme 1-acyl-sn-glycerol-3-phosphate acyltransferase converts LPA into phosphatidic acid (PA or 1,2-diacyl-sn-glycerol 3-phosphate) by esterifying an acyl-group to the sn-2 position of the glycerol backbone. PA is then transferred to the inner mitochondrial membrane to continue cardiolipin synthesis. Fourth, magnesium-dependent phosphatidate cytidylyltransferase catalyzes the conversion of PA into CDP-diacylglycerol. Fifth, CDP-diacylglycerol--glycerol-3-phosphate 3-phosphatidyltransferase synthesizes phosphatidylglycerophosphate (PGP). Sixth, phosphatidylglycerophosphatase and protein-tyrosine phosphatase dephosphorylates PGP to form phosphatidylglycerol (PG). Last, cardiolipin synthase catalyzes the synthesis of cardiolipin by transferring a phosphatidyl group from a second CDP-diacylglycerol to PG. It requires a divalent metal cation cofactor.